AGORA2 Clostridioides difficile QCD 76w55: Glycolysis/gluconeogenesis
Organism: Clostridioides difficile QCD 76w55
40 reactions and 75 genes.

1. 6-phospho-beta-glucosidase (6PHBG), EC 3.2.1.86
   H2O + Salicin 6-phosphate => 2-(Hydroxymethyl)phenol + D-Glucose 6-phosphate  (cytosol)
   Genes: UAA_RS0216545 or UAA_RS0217550 or UAA_RS0217430 or WP_009893800.1 or WP_009893830.1 or WP_011861180.1 or UAA_RS0206145 or WP_009888622.1 or WP_009891485.1 or WP_009891206.1 or WP_009891395.1 or WP_009888214.1 or UAA_RS0217520 or UAA_RS0217245 or UAA_RS0203660 or UAA_RS0217325

2. alpha-D-Glucose 6-phosphate ketol-isomerase (G6PI), EC 5.3.1.9
   D-Glucose 6-phosphate <=> beta-D-glucose 6-phosphate  (cytosol)
   Genes: WP_003435635.1 or UAA_RS0218525

3. beta-D-Glucose 6-phosphate ketol-isomerase (G6PI3), EC 5.3.1.9
   beta-D-glucose 6-phosphate <=> D-Fructose 6-phosphate  (cytosol)
   Genes: WP_003435635.1 or UAA_RS0218525

4. Phosphofructokinase (PFK), EC 2.7.1.11
   ATP + D-Fructose 6-phosphate => ADP + D-Fructose 1,6-bisphosphate + H+  (cytosol)
   Genes: 479832.7.2990_22.peg

5. Fructose-Bisphosphate Aldolase (FBA), EC 4.1.2.13
   D-Fructose 1,6-bisphosphate <=> Dihydroxyacetone phosphate + Glyceraldehyde 3-phosphate  (cytosol)
   Genes: 479832.7.3043_5.peg or 479832.7.3600_5.peg

6. Triose-Phosphate Isomerase (TPI), EC 5.3.1.1
   Dihydroxyacetone phosphate <=> Glyceraldehyde 3-phosphate  (cytosol)
   Genes: 479832.7.2794_45.peg

7. glyceraldehyde-3-phosphate dehydrogenase (NADP+) irreversible (D_GLY3PRi)
   Glyceraldehyde 3-phosphate + H2O + NADP+ => 3-Phospho-D-glycerate + 2 H+ + NADPH  (cytosol)
   Genes: UAA_RS0204860

8. Phosphoglycerate Kinase (PGK), EC 2.7.2.3
   3-Phospho-D-glycerate + ATP <=> 3-Phospho-D-glyceroyl phosphate + ADP  (cytosol)
   Genes: 479832.7.2795_30.peg

9. Diphosphoglyceromutase (DPGM), EC 5.4.2.4
   3-Phospho-D-glyceroyl phosphate <=> 2,3-bisphosphonato-D-glycerate(5-) + H+  (cytosol)
   Genes: UAA_RS0210025 or UAA_RS0215955

10. Glyceraldehyde-3-Phosphate Dehydrogenase (GAPD), EC 1.2.1.12, 1.2.1.59
   Glyceraldehyde 3-phosphate + NAD+ + phosphate <=> 3-Phospho-D-glyceroyl phosphate + H+ + NADH  (cytosol)

11. D-Glyceraldehyde-3-phosphate:NADP+ oxidoreductase(phosphorylating) (GAPD_NADP), EC 1.2.1.13, 1.2.1.59
   Glyceraldehyde 3-phosphate + NADP+ + phosphate <=> 3-Phospho-D-glyceroyl phosphate + H+ + NADPH  (cytosol)
   Genes: 479832.7.118_12.peg

12. Phosphoglycerate Mutase (PGM), EC 5.4.2.1, 5.4.2.11, 5.4.2.12
   D-Glycerate 2-phosphate <=> 3-Phospho-D-glycerate  (cytosol)
   Genes: 479832.7.1435_33.peg or 479832.7.2793_34.peg

13. Fructose-Bisphosphatase (FBP), EC 3.1.3.11
   D-Fructose 1,6-bisphosphate + H2O => D-Fructose 6-phosphate + phosphate  (cytosol)
   Genes: 479832.7.709_9.peg

14. Pyrophosphate--fructose 6-phosphate 1-phosphotransferase, beta subunit (EC 2.7.1.90) (PFK(ppi))
   D-Fructose 6-phosphate + Diphosphate => D-Fructose 1,6-bisphosphate + H+ + phosphate  (cytosol)
   Genes: 479832.7.2692_26.peg

15. Glucose-6-Phosphate Isomerase (PGI), EC 5.3.1.9
   D-Glucose 6-phosphate <=> D-Fructose 6-phosphate  (cytosol)
   Genes: 479832.7.2915_27.peg

16. phosphoglucomutase (PGMT2), EC 5.4.2.2
   beta D-Glucose 1-phosphate <=> beta-D-glucose 6-phosphate  (cytosol)
   Genes: (pgmB or UAA_RS0212965 or UAA_RS0217540 or WP_009891494.1) or (WP_009891494.1 or UAA_RS0212965 or pgmB or UAA_RS0217540)

17. Phosphoglucomutase (PGMT), EC 5.4.2.2, 5.4.2.5, 5.4.2.8
   D-Glucose 1-phosphate <=> D-Glucose 6-phosphate  (cytosol)
   Genes: (WP_009893157.1 or WP_009891039.1 or WP_009890519.1) or (WP_009891494.1 or pgmB or UAA_RS0212965 or UAA_RS0217540)

18. Salicin 6 phosphate glucohydrolase (6PHBG2), EC 3.2.1.86
   H2O + Salicin 6-phosphate => 2-(Hydroxymethyl)phenol + beta-D-glucose 6-phosphate  (cytosol)
   Genes: (WP_009891395.1 or UAA_RS0217325 or UAA_RS0203660 or UAA_RS0217245 or UAA_RS0217520 or WP_009888214.1 or UAA_RS0217430 or UAA_RS0217550 or UAA_RS0216545 or WP_009891485.1 or WP_009891206.1 or WP_009888622.1 or WP_011861180.1 or UAA_RS0206145 or WP_009893800.1 or WP_009893830.1) or (UAA_RS0206145 or WP_011861180.1 or WP_009893830.1 or WP_009893800.1 or WP_009891206.1 or WP_009891485.1 or WP_009888622.1 or UAA_RS0216545 or UAA_RS0217430 or UAA_RS0217550 or UAA_RS0217245 or WP_009888214.1 or UAA_RS0217520 or UAA_RS0217325 or UAA_RS0203660 or WP_009891395.1)

19. Arbutin 6-phosphate glucohydrolase (AB6PGH), EC 3.2.1.86
   Arbutin 6-phosphate + H2O => D-Glucose 6-phosphate + Hydroquinone  (cytosol)
   Genes: UAA_RS0217325 or UAA_RS0203660 or UAA_RS0217245 or WP_009888214.1 or UAA_RS0217520 or WP_009891395.1 or WP_009891206.1 or WP_009891485.1 or WP_009888622.1 or UAA_RS0206145 or WP_011861180.1 or WP_009893830.1 or WP_009893800.1 or UAA_RS0217430 or UAA_RS0217550 or UAA_RS0216545

20. Arbutin 6-phosphate glucohydrolase (AB6PGH2), EC 3.2.1.86
   Arbutin 6-phosphate + H2O => beta-D-glucose 6-phosphate + Hydroquinone  (cytosol)
   Genes: (WP_011861180.1 or UAA_RS0206145 or WP_009893830.1 or WP_009893800.1 or WP_009891485.1 or WP_009891206.1 or WP_009888622.1 or UAA_RS0216545 or UAA_RS0217430 or UAA_RS0217550 or UAA_RS0217245 or WP_009888214.1 or UAA_RS0217520 or UAA_RS0217325 or UAA_RS0203660 or WP_009891395.1) or (UAA_RS0216545 or UAA_RS0217430 or UAA_RS0217550 or UAA_RS0206145 or WP_011861180.1 or WP_009893800.1 or WP_009893830.1 or WP_009891206.1 or WP_009891485.1 or WP_009888622.1 or WP_009891395.1 or UAA_RS0217245 or UAA_RS0217520 or WP_009888214.1 or UAA_RS0217325 or UAA_RS0203660)

21. alpha-D-Hexose 1-phosphate 1,6-phosphomutase (AHPPM)
   alpha-D-Hexose 1-phosphate <=> alpha-D-Hexose 6-phosphate  (cytosol)
   Genes: UAA_RS0217540 or UAA_RS0212965 or pgmB or WP_009891494.1

22. alcohol dehydrogenase (ethanol) (ALCD2x), EC 1.1.1.1, 1.1.1.71
   Ethanol + NAD+ <=> Acetaldehyde + H+ + NADH  (cytosol)
   Genes: (UAA_RS0216855 or WP_009888114.1 or UAA_RS0203555 or WP_003440005.1 or UAA_RS0216655 or WP_009893327.1 or UAA_RS0213665 or UAA_RS0217370) or (UAA_RS0217370 or UAA_RS0213665 or UAA_RS0216655 or WP_009893327.1 or WP_003440005.1 or WP_009888114.1 or UAA_RS0216855 or UAA_RS0203555)

23. Aldehyde Dehydrogenase (Acetaldehyde, NAD) (ALDD2x), EC 1.2.1.3, 1.2.1.5
   Acetaldehyde + H2O + NAD+ => Acetate + 2 H+ + NADH  (cytosol)
   Genes: WP_009893523.1 or UAA_RS0213055

24. Acetyl Coenzyme A Synthetase (ACS), EC 6.2.1.1
   Acetate + ATP + CoA => Acetyl-CoA + AMP + Diphosphate  (cytosol)

25. pyruvate dehydrogenase (dihydrolipoamide) reversible (PDHbr), EC 2.3.1.12
   S-Acetyldihydrolipoamide + CoA <=> Acetyl-CoA + dihydrolipoamide  (cytosol)
   Genes: UAA_RS0201930

26. pyruvate dehydrogenase (dihydrolipoamide dehydrogenase) (PDHc), EC 1.8.1.4
   dihydrolipoamide + NAD+ => H+ + lipoamide + NADH  (cytosol)
   Genes: UAA_RS0205650 or UAA_RS0201935 or UAA_RS0216870

27. pyruvate dehydrogenase (lipoamide) (PDHa), EC 1.2.4.1
   H+ + lipoamide + Pyruvate => S-Acetyldihydrolipoamide + CO2  (cytosol)

28. 6-phospho-beta-glucosidase (BGLA1), EC 3.2.1.86
   6-Phospho-beta-D-glucosyl-(1,4)-D-glucose + H2O => D-Glucose 6-phosphate + D-glucose  (cytosol)
   Genes: (WP_009893830.1 or WP_009893800.1 or WP_011861180.1 or UAA_RS0206145 or WP_009888622.1 or WP_009891485.1 or WP_009891206.1 or UAA_RS0216545 or UAA_RS0217550 or UAA_RS0217430 or UAA_RS0217520 or WP_009888214.1 or UAA_RS0217245 or UAA_RS0203660 or UAA_RS0217325 or WP_009891395.1) or (WP_009891395.1 or UAA_RS0217245 or WP_009888214.1 or UAA_RS0217520 or UAA_RS0217325 or UAA_RS0203660 or UAA_RS0216545 or UAA_RS0217430 or UAA_RS0217550 or UAA_RS0206145 or WP_011861180.1 or WP_009893830.1 or WP_009893800.1 or WP_009891206.1 or WP_009891485.1 or WP_009888622.1)

29. aldose 1-epimerase (glucose), reversible (GALM1r), EC 5.1.3.3
   beta D-glucose <=> D-glucose  (cytosol)
   Genes: WP_009891987.1

30. Hexokinase (D-Glucose:ATP) (HEX1), EC 2.7.1.1, 2.7.1.2
   ATP + D-glucose => ADP + D-Glucose 6-phosphate + H+  (cytosol)
   Genes: WP_009890668.1

31. Enolase (ENO), EC 4.2.1.11
   D-Glycerate 2-phosphate <=> H2O + Phosphoenolpyruvate  (cytosol)
   Genes: 479832.7.2792_3.peg

32. Pyruvate Kinase (PYK), EC 2.7.1.40
   ADP + H+ + Phosphoenolpyruvate => ATP + Pyruvate  (cytosol)
   Genes: 479832.7.2989_36.peg

33. L-Lactate Dehydrogenase (LDH_L), EC 1.1.1.27
   L-lactate + NAD+ <=> H+ + NADH + Pyruvate  (cytosol)
   Genes: (WP_009890325.1 or UAA_RS0212830) or (UAA_RS0212830 or WP_009890325.1)

34. Pyruvate,phosphate dikinase. (PPDK), EC 2.7.9.1
   ATP + phosphate + Pyruvate => AMP + H+ + Phosphoenolpyruvate + Diphosphate  (cytosol)
   Genes: WP_009888372.1 or ppdK or UAA_RS0214050

35. phosphoenolpyruvate synthase (PPS), EC 2.7.9.2
   ATP + H2O + Pyruvate => AMP + 2 H+ + Phosphoenolpyruvate + phosphate  (cytosol)
   Genes: UAA_RS0204870

36. fructose-1-phosphate kinase (FRUK), EC 2.7.1.56
   ATP + D-Fructose 1-phosphate => ADP + D-Fructose 1,6-bisphosphate + H+  (cytosol)
   Genes: UAA_RS0219190 and (WP_009892007.1 or WP_009890461.1 or KNZ77_RS15205 or UAA_RS0213335)

37. glucose-1-phosphate adenylyltransferase (GLGC), EC 2.7.7.27
   ATP + D-Glucose 1-phosphate + H+ => ADP alpha-D-glucoside(2-) + Diphosphate  (cytosol)
   Genes: UAA_RS0206475 and (WP_004453566.1 or WP_009892825.1 or UAA_RS0206470)

38. ATPD-glucose 6-phosphotransferase (HEXb), EC 2.7.1.1
   ATP + beta D-glucose => ADP + beta-D-glucose 6-phosphate + H+  (cytosol)
   Genes: WP_009890668.1

39. Phosphofructokinase (PFK_2), EC 2.7.1.11
   ATP + D-Tagatose 6-phosphate => ADP + H+ + D-Tagatose 1,6-biphosphate  (cytosol)
   Genes: ((KNZ77_RS15205 or WP_009890461.1 or UAA_RS0213335 or WP_009892007.1) and UAA_RS0219190) or (WP_009891452.1 or UAA_RS0218900) or WP_032506766.1

40. D-Glyceraldehyde:NAD+ Oxidoreductase Ec:1.2.1.3 (r0392)
   D-Glyceraldehyde + H2O + NAD+ <=> D-glycerate + 2 H+ + NADH  (cytosol)
   Genes: WP_009893523.1 or UAA_RS0213055

Genes: UAA_RS0216545, UAA_RS0217550, UAA_RS0217430, WP_009893800.1, WP_009893830.1, WP_011861180.1, UAA_RS0206145, WP_009888622.1, WP_009891485.1, WP_009891206.1, WP_009891395.1, WP_009888214.1, UAA_RS0217520, UAA_RS0217245, UAA_RS0203660, UAA_RS0217325, UAA_RS0217540, UAA_RS0212965, pgmB, WP_009891494.1, UAA_RS0216855, WP_009888114.1, UAA_RS0203555, WP_003440005.1, UAA_RS0216655, WP_009893327.1, UAA_RS0213665, UAA_RS0217370, WP_009893523.1, UAA_RS0213055, UAA_RS0210025, UAA_RS0215955, UAA_RS0204860, 479832.7.2792_3.peg, 479832.7.3043_5.peg, 479832.7.3600_5.peg, 479832.7.709_9.peg, UAA_RS0219190, WP_009892007.1, WP_009890461.1, KNZ77_RS15205, UAA_RS0213335, WP_003435635.1, UAA_RS0218525, WP_009891987.1, 479832.7.118_12.peg, UAA_RS0206475, WP_004453566.1, WP_009892825.1, UAA_RS0206470, WP_009890668.1, WP_009890325.1, UAA_RS0212830, UAA_RS0201930, UAA_RS0205650, UAA_RS0201935, UAA_RS0216870, 479832.7.2990_22.peg, 479832.7.2692_26.peg, WP_009891452.1, UAA_RS0218900, WP_032506766.1, 479832.7.2915_27.peg, 479832.7.2795_30.peg, 479832.7.1435_33.peg, 479832.7.2793_34.peg, WP_009893157.1, WP_009891039.1, WP_009890519.1, WP_009888372.1, ppdK, UAA_RS0214050, UAA_RS0204870, 479832.7.2989_36.peg, 479832.7.2794_45.peg